Ribosome - Francisella tularensis subsp. mediasiatica FSC147
KEGG pathway ftm03010
Organism: Francisella tularensis subsp. mediasiatica FSC147 (Prokaryotes > Bacteria > other Gammaproteobacteria > Francisella)
Genes are placed on KEGG's reference pathway by orthology. The organism may not use every step.
Class: Genetic Information Processing > Translation

## Genes
rpsA (FTM_1658): 30S ribosomal protein S1 [K02945]
rpsB (FTM_1539): 30S ribosomal protein S2 [K02967]
rpsC (FTM_1521): 30S ribosomal protein S3 [K02982]
rpsD (FTM_1503): 30S ribosomal protein S4 [K02986]
rpsE (FTM_1510): 30S ribosomal protein S5 [K02988]
rpsF (FTM_0891): 30S ribosomal protein S6 [K02990]
rpsG (FTM_1530): 30S ribosomal protein S7 [K02992]
rpsH (FTM_1513): 30S ribosomal protein S8 [K02994]
rpsI (FTM_1066): 30S ribosomal protein S9 [K02996]
rpsJ (FTM_1528): 30S ribosomal protein S10 [K02946]
rpsK (FTM_1504): 30S ribosomal protein S11 [K02948]
rpsL (FTM_1531): 30S ribosomal protein S12 [K02950]
rpsM (FTM_1505): 30S ribosomal protein S13 [K02952]
rpsN (FTM_1514): 30S ribosomal protein S14 [K02954]
rpsO (FTM_1386): 30S ribosomal protein S15 [K02956]
rpsP (FTM_0215): 30S ribosomal protein S16 [K02959]
rpsQ (FTM_1518): 30S ribosomal protein S17 [K02961]
rpsR (FTM_0892): 30S ribosomal protein S18 [K02963]
rpsS (FTM_1523): 30S ribosomal protein S19 [K02965]
rpsT (FTM_0041): ribosomal protein S20 [K02968]
rpsU2 (FTM_0768): 30S ribosomal protein S21 [K02970]
rpsU3 (FTM_0912): 30S ribosomal protein S21 [K02970]
rpsU1 (FTM_0545): 30S ribosomal protein S21 [K02970]
rplA (FTM_0206): 50S ribosomal protein L1 [K02863]
rplB (FTM_1524): 50S ribosomal protein L2 [K02886]
rplC (FTM_1527): 50S ribosomal protein L3 [K02906]
rplD (FTM_1526): 50S ribosomal protein L4 [K02926]
rplE (FTM_1515): 50S ribosomal protein L5 [K02931]
rplF (FTM_1512): 50S ribosomal protein L6 [K02933]
rplL (FTM_0208): ribosomal protein L7/L12 [K02935]
rplI (FTM_0893): 50S ribosomal protein L9 [K02939]
rplJ (FTM_0207): 50S ribosomal protein L10 [K02864]
rplK (FTM_0205): 50S ribosomal protein L11 [K02867]
rplM (FTM_1065): 50S ribosomal protein L13 [K02871]
rplN (FTM_1517): 50S ribosomal protein L14 [K02874]
rplO (FTM_1508): 50S ribosomal protein L15 [K02876]
rplP (FTM_1520): 50S ribosomal protein L16 [K02878]
rplQ (FTM_1501): 50S ribosomal protein L17 [K02879]
rplR (FTM_1511): 50S ribosomal protein L18 [K02881]
rplS (FTM_0218): 50S ribosomal protein L19 [K02884]
rplT (FTM_1015): 50S ribosomal protein L20 [K02887]
rplU (FTM_1316): ribosomal protein L21 [K02888]
rplV (FTM_1522): 50S ribosomal protein L22 [K02890]
rplW (FTM_1525): 50S ribosomal protein L23 [K02892]
rplX (FTM_1516): 50S ribosomal protein L24 [K02895]
rplY (FTM_1183): 50S ribosomal L25p family [K02897]
rpmA (FTM_1315): ribosomal protein L27 [K02899]
rpmB (FTM_0305): 50S ribosomal protein L28 [K02902]
rpmC (FTM_1519): 50S ribosomal protein L29 [K02904]
rpmD (FTM_1509): 50S ribosomal protein L30 [K02907]
rpmE (FTM_0288): 50S ribosomal protein L31 [K02909]
rpmF (FTM_0652): 50S ribosomal protein L32 [K02911]
rpmG (FTM_0306): 50S ribosomal protein L33 [K02913]
rpmH (FTM_1613): 50S ribosomal protein L34 [K02914]
rpmI (FTM_1016): 50S ribosomal protein L35 [K02916]
rpmJ (FTM_1506): 50S ribosomal protein L36 [K02919]
FTM_0530: 16S ribosomal RNA [K01977]
FTM_1085: 16S ribosomal RNA [K01977]
FTM_1695: 16S ribosomal RNA [K01977]
FTM_0533: 23S ribosomal RNA [K01980]
FTM_1082: 23S ribosomal RNA [K01980]
FTM_1692: 23S ribosomal RNA [K01980]
FTM_0534: 5S ribosomal RNA [K01985]
FTM_1691: 5S ribosomal RNA [K01985]
FTM_1081: 5S ribosomal RNA [K01985]
